A KEGG organism pathway
Organism: Pseudomonas lalucatii (Prokaryotes > Bacteria > other Gammaproteobacteria > Pseudomonas)
The steps and any description are KEGG's general ones. This genome's genes are matched to them by orthology.
Only part of this genome's gene assignments is listed here.

[Reaction sequence 1]
1) Glycine + Lipoylprotein <=> [Protein]-S8-aminomethyldihydrolipoyllysine + CO2 (R03425, EC 1.4.4.2). Catalysed by glycine cleavage system P protein (glycine dehydrogenase): I0D68_08175.
2) [Protein]-S8-aminomethyldihydrolipoyllysine + Tetrahydrofolate <=> Dihydrolipoylprotein + 5,10-Methylenetetrahydrofolate + Ammonia (R04125, EC 2.1.2.10). Catalysed by glycine cleavage system T protein (aminomethyltransferase): gcvT (I0D68_04890), gcvT (I0D68_08185).
3) Dihydrolipoylprotein => Lipoylprotein. Dihydrolipoylprotein + NAD+ <=> Lipoylprotein + NADH + H+ (R03815, EC 1.8.1.4). Catalysed by dihydrolipoyl dehydrogenase: lpdA (I0D68_21040).
4) From the substrate of step 2: Glycine + Tetrahydrofolate => Ammonia + 5,10-Methylenetetrahydrofolate. Glycine + Tetrahydrofolate + NAD+ <=> 5,10-Methylenetetrahydrofolate + Ammonia + CO2 + NADH + H+ (R01221, EC 1.4.1.27). Catalysed by glycine cleavage system P protein (glycine dehydrogenase): I0D68_08175; dihydrolipoyl dehydrogenase: lpdA; glycine cleavage system T protein (aminomethyltransferase): gcvT; glycine cleavage system H protein: gcvH (I0D68_04865), gcvH (I0D68_08180).

[Reaction sequence 2 (genes listed for only part of it)]
1) CO2 + D-Ribulose 1,5-bisphosphate => 3-Phospho-D-glycerate. Reaction R00024.
2) 3-Phospho-D-glycerate <=> 3-Phospho-D-glyceroyl phosphate. ATP + 3-Phospho-D-glycerate <=> ADP + 3-Phospho-D-glyceroyl phosphate (R01512, EC 2.7.2.3). Catalysed by phosphoglycerate kinase: I0D68_11095.
3) 3-Phospho-D-glyceroyl phosphate <=> D-Glyceraldehyde 3-phosphate. D-Glyceraldehyde 3-phosphate + Orthophosphate + NAD+ <=> 3-Phospho-D-glyceroyl phosphate + NADH + H+ (R01061, EC 1.2.1.12). Catalysed by glyceraldehyde 3-phosphate dehydrogenase (phosphorylating): I0D68_01665, I0D68_02525, gap (I0D68_21810).
4) D-Glyceraldehyde 3-phosphate <=> Glycerone phosphate. Reaction R01015.
5) D-Glyceraldehyde 3-phosphate + Glycerone phosphate <=> D-Fructose 1,6-bisphosphate. D-Fructose 1,6-bisphosphate <=> Glycerone phosphate + D-Glyceraldehyde 3-phosphate (R01068, EC 4.1.2.13). Catalysed by fructose-bisphosphate aldolase, class II: fba (I0D68_11100).
6) D-Fructose 1,6-bisphosphate => D-Fructose 6-phosphate. Reaction R00762.
7) D-Fructose 6-phosphate + D-Glyceraldehyde 3-phosphate <=> D-Erythrose 4-phosphate + D-Xylulose 5-phosphate (R01067, EC 2.2.1.1). Catalysed by transketolase: tkt (I0D68_11085).
8) D-Erythrose 4-phosphate + Glycerone phosphate => Sedoheptulose 1,7-bisphosphate. Sedoheptulose 1,7-bisphosphate <=> Glycerone phosphate + D-Erythrose 4-phosphate (R01829, EC 4.1.2.13). Catalysed by fructose-bisphosphate aldolase, class II: fba.
9) From the product of step 7: D-Erythrose 4-phosphate + D-Fructose 6-phosphate <=> Sedoheptulose 7-phosphate + D-Glyceraldehyde 3-phosphate. Sedoheptulose 7-phosphate + D-Glyceraldehyde 3-phosphate <=> D-Erythrose 4-phosphate + D-Fructose 6-phosphate (R08575, EC 2.2.1.2). Catalysed by transaldolase: tal (I0D68_00885).
10) From the product of step 8: Sedoheptulose 1,7-bisphosphate => Sedoheptulose 7-phosphate. Reaction R01845.
11) Sedoheptulose 7-phosphate + D-Glyceraldehyde 3-phosphate <=> D-Ribose 5-phosphate + D-Xylulose 5-phosphate (R01641, EC 2.2.1.1). Catalysed by transketolase: tkt.
12) D-Ribose 5-phosphate <=> D-Ribulose 5-phosphate. Reaction R01056.
13) From the product of step 11: D-Xylulose 5-phosphate <=> D-Ribulose 5-phosphate. D-Ribulose 5-phosphate <=> D-Xylulose 5-phosphate (R01529, EC 5.1.3.1). Catalysed by ribulose-phosphate 3-epimerase: rpe (I0D68_11905).
14) D-Ribulose 5-phosphate => D-Ribulose 1,5-bisphosphate. Reaction R01523.

[Reaction sequence 3 (genes listed for only part of it)]
1) alpha-D-Glucose => alpha-D-Glucose 6-phosphate. ATP + alpha-D-Glucose <=> ADP + alpha-D-Glucose 6-phosphate (R01786, EC 2.7.1.2). Catalysed by glucokinase: I0D68_21800.
2) alpha-D-Glucose 6-phosphate <=> D-Fructose 6-phosphate. Reaction R13199.
3) D-Fructose 6-phosphate => D-Fructose 1,6-bisphosphate. Reaction R00756 or R05805.
4) D-Fructose 1,6-bisphosphate <=> Glycerone phosphate + D-Glyceraldehyde 3-phosphate. Reaction R01068 (fba), as in step 5 of reaction sequence 2.
5) Glycerone phosphate <=> D-Glyceraldehyde 3-phosphate. Reaction R01015.
6) D-Glyceraldehyde 3-phosphate <=> 3-Phospho-D-glyceroyl phosphate. Reaction R01061 (I0D68_01665, I0D68_02525, gap), as in step 3 of reaction sequence 2.
7) 3-Phospho-D-glyceroyl phosphate <=> 3-Phospho-D-glycerate. Reaction R01512 (I0D68_11095), as in step 2 of reaction sequence 2.
8) 3-Phospho-D-glycerate <=> 2-Phospho-D-glycerate. 2-Phospho-D-glycerate <=> 3-Phospho-D-glycerate (R01518, EC 5.4.2.12). Catalysed by 2,3-bisphosphoglycerate-independent phosphoglycerate mutase: I0D68_07705, I0D68_21725.
9) 2-Phospho-D-glycerate <=> Phosphoenolpyruvate. 2-Phospho-D-glycerate <=> Phosphoenolpyruvate + H2O (R00658, EC 4.2.1.11). Catalysed by enolase 1/2/3: eno (I0D68_15955).
10) Phosphoenolpyruvate => Pyruvate. ATP + Pyruvate <=> ADP + Phosphoenolpyruvate (R00200, EC 2.7.1.40). Catalysed by pyruvate kinase: pyk (I0D68_21590), pyk (I0D68_21740).

[Reaction sequence 4 (genes listed for only part of it)]
1) Acetyl-CoA + Oxaloacetate <=> Citrate. Reaction R00351.
2) Citrate => Isocitrate. Citrate <=> cis-Aconitate + H2O (R01325, EC 4.2.1.3). Catalysed by aconitate hydratase 2 / 2-methylisocitrate dehydratase: acnB (I0D68_19170). Then: Isocitrate <=> cis-Aconitate + H2O (R01900, EC 4.2.1.3). Catalysed by aconitate hydratase 2 / 2-methylisocitrate dehydratase: acnB. Alternatively: Citrate <=> Isocitrate (R01324, EC 4.2.1.3). Catalysed by aconitate hydratase 2 / 2-methylisocitrate dehydratase: acnB.
3) Isocitrate => 2-Oxoglutarate. Isocitrate + NADP+ <=> Oxalosuccinate + NADPH + H+ (R01899, EC 1.1.1.42). Catalysed by isocitrate dehydrogenase: icd (I0D68_19815). Then: Oxalosuccinate <=> 2-Oxoglutarate + CO2 (R00268, EC 1.1.1.42). Catalysed by isocitrate dehydrogenase: icd. Alternatively: Isocitrate + NADP+ <=> 2-Oxoglutarate + CO2 + NADPH + H+ (R00267, EC 1.1.1.42). Catalysed by isocitrate dehydrogenase: icd.
4) 2-Oxoglutarate + Enzyme N6-(lipoyl)lysine => [Dihydrolipoyllysine-residue succinyltransferase] S-succinyldihydrolipoyllysine. 2-Oxoglutarate + Thiamin diphosphate <=> 3-Carboxy-1-hydroxypropyl-ThPP + CO2 (R00621, EC 1.2.4.2). Catalysed by 2-oxoglutarate dehydrogenase E1 component: I0D68_21050. Then: 3-Carboxy-1-hydroxypropyl-ThPP + Enzyme N6-(lipoyl)lysine <=> [Dihydrolipoyllysine-residue succinyltransferase] S-succinyldihydrolipoyllysine + Thiamin diphosphate (R03316, EC 1.2.4.2). Catalysed by 2-oxoglutarate dehydrogenase E1 component: I0D68_21050. Alternatively: 2-Oxoglutarate + Enzyme N6-(lipoyl)lysine <=> [Dihydrolipoyllysine-residue succinyltransferase] S-succinyldihydrolipoyllysine + CO2 (R01700, EC 1.2.4.2). Catalysed by 2-oxoglutarate dehydrogenase E1 component: I0D68_21050.
5) [Dihydrolipoyllysine-residue succinyltransferase] S-succinyldihydrolipoyllysine => Succinyl-CoA + Enzyme N6-(dihydrolipoyl)lysine. Reaction R02570.
6) Enzyme N6-(dihydrolipoyl)lysine => Enzyme N6-(lipoyl)lysine. Enzyme N6-(dihydrolipoyl)lysine + NAD+ <=> Enzyme N6-(lipoyl)lysine + NADH + H+ (R07618, EC 1.8.1.4). Catalysed by dihydrolipoyl dehydrogenase: lpdA.
7) Succinyl-CoA <=> Succinate. ATP + Succinate + CoA <=> ADP + Orthophosphate + Succinyl-CoA (R00405, EC 6.2.1.5). Catalysed by succinyl-CoA synthetase alpha subunit: sucD (I0D68_21030); succinyl-CoA synthetase beta subunit: sucC (I0D68_21035).
8) Succinate <=> Fumarate. Quinone + Succinate <=> Hydroquinone + Fumarate (R02164, EC 1.3.5.1). Catalysed by succinate dehydrogenase flavoprotein subunit: I0D68_21060; succinate dehydrogenase iron-sulfur subunit: I0D68_21055; succinate dehydrogenase cytochrome b subunit: sdhC (I0D68_21070); succinate dehydrogenase membrane anchor subunit: sdhD (I0D68_21065).
9) Fumarate <=> (S)-Malate. (S)-Malate <=> Fumarate + H2O (R01082, EC 4.2.1.2). Catalysed by fumarate hydratase, class I: I0D68_04605.
10) (S)-Malate => Oxaloacetate. (S)-Malate + NAD+ <=> Oxaloacetate + NADH + H+ (R00342, EC 1.1.1.37). Catalysed by malate dehydrogenase: I0D68_04355. Alternatively: (S)-Malate + Quinone <=> Oxaloacetate + Hydroquinone (R00361, EC 1.1.5.4). Catalysed by malate dehydrogenase (quinone): mqo (I0D68_04560).

[Reaction sequence 5 (genes listed for only part of it)]
1) Acetyl-CoA + Oxaloacetate <=> Citrate. Reaction R00351.
2) Citrate => cis-Aconitate. Reaction R01325 (acnB), as in step 2 of reaction sequence 4.
3) cis-Aconitate => Isocitrate. Reaction R01900 (acnB), as in step 2 of reaction sequence 4.
4) Isocitrate => Glyoxylate. Isocitrate <=> Succinate + Glyoxylate (R00479, EC 4.1.3.1). Catalysed by isocitrate/methylisocitrate lyase: I0D68_19760.
5) Acetyl-CoA + Glyoxylate <=> (S)-Malate. (S)-Malate + CoA <=> Acetyl-CoA + H2O + Glyoxylate (R00472, EC 2.3.3.9). Catalysed by malate synthase: I0D68_08730.
6) (S)-Malate <=> Oxaloacetate. Reaction R00342 (I0D68_04355), as in step 10 of reaction sequence 4.

[Reaction sequence 6 (genes listed for only part of it)]
1) beta-D-Glucose 6-phosphate => D-Glucono-1,5-lactone 6-phosphate. beta-D-Glucose 6-phosphate + NADP+ <=> D-Glucono-1,5-lactone 6-phosphate + NADPH + H+ (R02736, EC 1.1.1.363, 1.1.1.49). Catalysed by glucose-6-phosphate 1-dehydrogenase: I0D68_09200.
2) D-Glucono-1,5-lactone 6-phosphate => 6-Phospho-D-gluconate. Reaction R02035.
3) 6-Phospho-D-gluconate => 2-Dehydro-3-deoxy-6-phospho-D-gluconate. 6-Phospho-D-gluconate <=> 2-Dehydro-3-deoxy-6-phospho-D-gluconate + H2O (R02036, EC 4.2.1.12). Catalysed by phosphogluconate dehydratase: I0D68_21805.
4) 2-Dehydro-3-deoxy-6-phospho-D-gluconate <=> D-Glyceraldehyde 3-phosphate + Pyruvate (R05605, EC 4.1.2.14). Catalysed by 2-dehydro-3-deoxyphosphogluconate aldolase / (4S)-4-hydroxy-2-oxoglutarate aldolase: I0D68_21705.

[Reaction sequence 7 (genes listed for only part of it)]
1) 3-Phospho-D-glycerate => 3-Phosphonooxypyruvate. 3-Phospho-D-glycerate + NAD+ <=> 3-Phosphonooxypyruvate + NADH + H+ (R01513, EC 1.1.1.95). Catalysed by D-3-phosphoglycerate dehydrogenase / 2-oxoglutarate reductase: serA (I0D68_10280).
2) 3-Phosphonooxypyruvate => O-Phospho-L-serine. Reaction R04173.
3) O-Phospho-L-serine => L-Serine. O-Phospho-L-serine + H2O <=> L-Serine + Orthophosphate (R00582, EC 3.1.3.3). Catalysed by phosphoserine phosphatase: serB (I0D68_06975).

[Further reactions]
  Acetyl-CoA => Malonyl-CoA. ATP + Acetyl-CoA + HCO3- <=> ADP + Orthophosphate + Malonyl-CoA (R00742, EC 6.4.1.2). Catalysed by acetyl-CoA carboxylase, biotin carboxylase subunit: accC (I0D68_06690); acetyl-CoA carboxylase carboxyl transferase subunit alpha: I0D68_15935; acetyl-CoA carboxylase carboxyl transferase subunit beta: I0D68_18340.
  Acetoacetyl-CoA <=> Acetyl-CoA. 2 Acetyl-CoA <=> CoA + Acetoacetyl-CoA (R00238, EC 2.3.1.9). Catalysed by acetyl-CoA C-acetyltransferase: I0D68_15225.
  (R)-3-Hydroxybutanoyl-CoA <=> Crotonoyl-CoA. (R)-3-Hydroxybutanoyl-CoA <=> Crotonoyl-CoA + H2O (R03027, EC 4.2.1.55). Catalysed by 3-hydroxybutyryl-CoA dehydratase: I0D68_16240.
  Pyruvate => Oxaloacetate. ATP + Pyruvate + HCO3- <=> ADP + Orthophosphate + Oxaloacetate (R00344, EC 6.4.1.1). Catalysed by pyruvate carboxylase subunit B: oadA (I0D68_09175).
  Glycine => L-Serine. 5,10-Methylenetetrahydrofolate + Glycine + H2O <=> Tetrahydrofolate + L-Serine (R00945, EC 2.1.2.1). Catalysed by glycine hydroxymethyltransferase: I0D68_00565, I0D68_04880, I0D68_11420, I0D68_13255.
  D-Glycerate => 2-Phospho-D-glycerate. D-Glycerate + ATP <=> 2-Phospho-D-glycerate + ADP (R08572, EC 2.7.1.165). Catalysed by glycerate 2-kinase: I0D68_21585.
  beta-D-Glucose 6-phosphate => D-Glucono-1,5-lactone 6-phosphate. beta-D-Glucose 6-phosphate + NAD+ <=> D-Glucono-1,5-lactone 6-phosphate + NADH + H+ (R10907, EC 1.1.1.363). Catalysed by glucose-6-phosphate 1-dehydrogenase: I0D68_09200.
  Acetyl phosphate <=> Acetyl-CoA. Acetyl-CoA + Orthophosphate <=> CoA + Acetyl phosphate (R00230, EC 2.3.1.8). Catalysed by phosphate acetyltransferase: pta (I0D68_04425).
  Acetate => Acetyl-CoA. ATP + Acetate + CoA <=> AMP + Diphosphate + Acetyl-CoA (R00235, EC 6.2.1.1). Catalysed by acetyl-CoA synthetase: I0D68_20355.
  10-Formyltetrahydrofolate => 5,10-Methenyltetrahydrofolate. 5,10-Methenyltetrahydrofolate + H2O <=> 10-Formyltetrahydrofolate + H+ (R01655, EC 3.5.4.9). Catalysed by methylenetetrahydrofolate dehydrogenase (NADP+) / methenyltetrahydrofolate cyclohydrolase: folD (I0D68_04750).
  5,10-Methenyltetrahydrofolate => 5,10-Methylenetetrahydrofolate. 5,10-Methylenetetrahydrofolate + NADP+ <=> 5,10-Methenyltetrahydrofolate + NADPH (R01220, EC 1.5.1.5). Catalysed by methylenetetrahydrofolate dehydrogenase (NADP+) / methenyltetrahydrofolate cyclohydrolase: folD.
  Propanoyl-CoA => Propenoyl-CoA. Electron-transferring flavoprotein + Propanoyl-CoA <=> Reduced electron-transferring flavoprotein + Propenoyl-CoA (R04432, EC 1.3.8.1). Catalysed by butyryl-CoA dehydrogenase: I0D68_20370.
  3-Oxopropanoate => Acetyl-CoA. 3-Oxopropanoate + CoA + NAD+ <=> Acetyl-CoA + CO2 + NADH + H+ (R00705, EC 1.2.1.18, 1.2.1.27). Catalysed by malonate-semialdehyde dehydrogenase (acetylating) / methylmalonate-semialdehyde dehydrogenase: I0D68_20330.
  3-Oxopropanoate => Acetyl-CoA. 3-Oxopropanoate + CoA + NADP+ <=> Acetyl-CoA + CO2 + NADPH + H+ (R00706, EC 1.2.1.18). Catalysed by malonate-semialdehyde dehydrogenase (acetylating) / methylmalonate-semialdehyde dehydrogenase: I0D68_20330.
  Oxaloacetate => Phosphoenolpyruvate. ATP + Oxaloacetate <=> ADP + Phosphoenolpyruvate + CO2 (R00341, EC 4.1.1.49). Catalysed by phosphoenolpyruvate carboxykinase (ATP): I0D68_08040.
  (S)-Malate <=> Pyruvate + CO2. (S)-Malate + NADP+ <=> Pyruvate + CO2 + NADPH + H+ (R00216, EC 1.1.1.40). Catalysed by malate dehydrogenase (oxaloacetate-decarboxylating)(NADP+): I0D68_07425.
  O-Acetyl-L-serine + Hydrogen sulfide => L-Cysteine. O-Acetyl-L-serine + Hydrogen sulfide <=> L-Cysteine + Acetate (R00897, EC 2.5.1.47). Catalysed by cysteine synthase: I0D68_02540, I0D68_20550.
  (Z)-But-2-ene-1,2,3-tricarboxylate <=> (2S,3R)-3-Hydroxybutane-1,2,3-tricarboxylate. (2S,3R)-3-Hydroxybutane-1,2,3-tricarboxylate <=> (Z)-But-2-ene-1,2,3-tricarboxylate + H2O (R04425, EC 4.2.1.99). Catalysed by aconitate hydratase 2 / 2-methylisocitrate dehydratase: acnB.
  Pyruvate => Acetyl-CoA. Pyruvate + CoA + NAD+ <=> Acetyl-CoA + CO2 + NADH + H+ (R00209, EC 1.2.1.104). Catalysed by dihydrolipoyl dehydrogenase: lpdA.
  Butanoyl-CoA => Crotonoyl-CoA. Butanoyl-CoA + FAD <=> FADH2 + Crotonoyl-CoA (R01175, EC 1.3.8.1). Catalysed by butyryl-CoA dehydrogenase: I0D68_20370.
  2-Oxoglutarate => Succinyl-CoA. 2-Oxoglutarate + CoA + NAD+ <=> Succinyl-CoA + CO2 + NADH + H+ (R08549, EC 1.2.1.105). Catalysed by 2-oxoglutarate dehydrogenase E1 component: I0D68_21050; dihydrolipoyl dehydrogenase: lpdA.
  L-Serine => Ammonia + Pyruvate. L-Serine <=> Pyruvate + Ammonia (R00220, EC 4.3.1.17, 4.3.1.19). Catalysed by L-serine dehydratase: I0D68_00605, I0D68_04740, I0D68_11260; threonine dehydratase: eutB (I0D68_08800).
  Formate => CO2. Formate + NAD+ <=> H+ + CO2 + NADH (R00519, EC 1.17.1.9). Catalysed by formate dehydrogenase iron-sulfur subunit: I0D68_07935; formate dehydrogenase subunit delta: I0D68_07925.
  Formaldehyde => Formate. S-Formylglutathione + H2O <=> Formate + Glutathione (R00527, EC 3.1.2.12). Catalysed by S-formylglutathione hydrolase: fghA (I0D68_15980).
  Formaldehyde => Formate. Formaldehyde + NAD+ + H2O <=> Formate + NADH + H+ (R00604, EC 1.2.1.46). Catalysed by glutathione-independent formaldehyde dehydrogenase: fdhA (I0D68_11450).
  Formaldehyde => Formate. Glutathione + Formaldehyde <=> S-(Hydroxymethyl)glutathione (R06982, EC 4.4.1.22). Catalysed by S-(hydroxymethyl)glutathione synthase: gfa (I0D68_19455).

The pathway described above: Carbon metabolism - Pseudomonas lalucatii
KEGG pathway plau01200
Class: Pathway map

[Modules complete in this genome]
  Glycine cleavage system (M00621)
